A KEGG organism pathway
Organism: Peribacillus muralis (Prokaryotes > Bacteria > Bacilli > Peribacillus)
Derived from the reference map by orthology, which does not show that the pathway is active here.

[Reaction sequence 1]
(1) Acetyl-[acyl-carrier protein] + Malonyl-[acyl-carrier protein] => Acetoacetyl-[acp]. Acetyl-[acyl-carrier protein] + Malonyl-[acyl-carrier protein] <=> Acetoacetyl-[acp] + CO2 + Acyl-carrier protein (R04355, EC 2.3.1.179). Catalysed by 3-oxoacyl-[acyl-carrier-protein] synthase II: ABE28_006100.
(2) Acetoacetyl-[acp] => (3R)-3-Hydroxybutanoyl-[acyl-carrier protein]. (3R)-3-Hydroxybutanoyl-[acyl-carrier protein] + NADP+ <=> Acetoacetyl-[acp] + NADPH + H+ (R04533, EC 1.1.1.100). Catalysed by 3-oxoacyl-[acyl-carrier protein] reductase: ABE28_006990, ABE28_007790, fabG (ABE28_008300), ABE28_008455, ABE28_010790, fabG (ABE28_013080).
(3) (3R)-3-Hydroxybutanoyl-[acyl-carrier protein] => But-2-enoyl-[acyl-carrier protein]. (3R)-3-Hydroxybutanoyl-[acyl-carrier protein] <=> But-2-enoyl-[acyl-carrier protein] + H2O (R04428, EC 4.2.1.59). Catalysed by 3-hydroxyacyl-[acyl-carrier-protein] dehydratase: ABE28_022710.
(4) But-2-enoyl-[acyl-carrier protein] => Butyryl-[acp]. Butyryl-[acp] + NAD+ <=> But-2-enoyl-[acyl-carrier protein] + NADH + H+ (R04429, EC 1.3.1.9). Catalysed by enoyl-[acyl-carrier protein] reductase I: ABE28_006220; enoyl-[acyl-carrier protein] reductase II: ABE28_005160. Alternatively: Butyryl-[acp] + NADP+ <=> But-2-enoyl-[acyl-carrier protein] + NADPH + H+ (R04430, EC 1.3.1.10, 1.3.1.104). Catalysed by enoyl-[acyl-carrier protein] reductase I: ABE28_006220; enoyl-[acyl-carrier protein] reductase III: ABE28_003640.
(5) Butyryl-[acp] + Malonyl-[acyl-carrier protein] => 3-Oxohexanoyl-[acp]. Butyryl-[acp] + Malonyl-[acyl-carrier protein] <=> 3-Oxohexanoyl-[acp] + CO2 + Acyl-carrier protein (R04952, EC 2.3.1.179). Catalysed by 3-oxoacyl-[acyl-carrier-protein] synthase II: ABE28_006100.
(6) 3-Oxohexanoyl-[acp] => (3R)-3-Hydroxyhexanoyl-[acyl-carrier protein]. (3R)-3-Hydroxyhexanoyl-[acyl-carrier protein] + NADP+ <=> 3-Oxohexanoyl-[acp] + NADPH + H+ (R04953, EC 1.1.1.100). Catalysed by 3-oxoacyl-[acyl-carrier protein] reductase: ABE28_006990, ABE28_007790, fabG, ABE28_008455, ABE28_010790.
(7) (3R)-3-Hydroxyhexanoyl-[acyl-carrier protein] => trans-Hex-2-enoyl-[acp]. (3R)-3-Hydroxyhexanoyl-[acyl-carrier protein] <=> trans-Hex-2-enoyl-[acp] + H2O (R04954, EC 4.2.1.59). Catalysed by 3-hydroxyacyl-[acyl-carrier-protein] dehydratase: ABE28_022710.
(8) trans-Hex-2-enoyl-[acp] => Hexanoyl-[acp]. Hexanoyl-[acp] + NAD+ <=> trans-Hex-2-enoyl-[acp] + NADH + H+ (R04955, EC 1.3.1.9). Catalysed by enoyl-[acyl-carrier protein] reductase I: ABE28_006220; enoyl-[acyl-carrier protein] reductase II: ABE28_005160. Alternatively: Hexanoyl-[acp] + NADP+ <=> trans-Hex-2-enoyl-[acp] + NADPH + H+ (R04956, EC 1.3.1.10, 1.3.1.104). Catalysed by enoyl-[acyl-carrier protein] reductase I: ABE28_006220; enoyl-[acyl-carrier protein] reductase III: ABE28_003640.
(9) Hexanoyl-[acp] + Malonyl-[acyl-carrier protein] => 3-Oxooctanoyl-[acp]. Hexanoyl-[acp] + Malonyl-[acyl-carrier protein] <=> 3-Oxooctanoyl-[acp] + CO2 + Acyl-carrier protein (R04957, EC 2.3.1.179). Catalysed by 3-oxoacyl-[acyl-carrier-protein] synthase II: ABE28_006100.
(10) 3-Oxooctanoyl-[acp] => (3R)-3-Hydroxyoctanoyl-[acyl-carrier protein]. (3R)-3-Hydroxyoctanoyl-[acyl-carrier protein] + NADP+ <=> 3-Oxooctanoyl-[acp] + NADPH + H+ (R04536, EC 1.1.1.100). Catalysed by 3-oxoacyl-[acyl-carrier protein] reductase: ABE28_006990, ABE28_007790, fabG, ABE28_008455, ABE28_010790.
(11) (3R)-3-Hydroxyoctanoyl-[acyl-carrier protein] => trans-Oct-2-enoyl-[acp]. (3R)-3-Hydroxyoctanoyl-[acyl-carrier protein] <=> trans-Oct-2-enoyl-[acp] + H2O (R04537, EC 4.2.1.59). Catalysed by 3-hydroxyacyl-[acyl-carrier-protein] dehydratase: ABE28_022710.
(12) trans-Oct-2-enoyl-[acp] => Octanoyl-[acp]. Octanoyl-[acp] + NAD+ <=> trans-Oct-2-enoyl-[acp] + NADH + H+ (R04958, EC 1.3.1.9). Catalysed by enoyl-[acyl-carrier protein] reductase I: ABE28_006220; enoyl-[acyl-carrier protein] reductase II: ABE28_005160. Alternatively: Octanoyl-[acp] + NADP+ <=> trans-Oct-2-enoyl-[acp] + NADPH + H+ (R04959, EC 1.3.1.10, 1.3.1.104). Catalysed by enoyl-[acyl-carrier protein] reductase I: ABE28_006220; enoyl-[acyl-carrier protein] reductase III: ABE28_003640.
(13) Octanoyl-[acp] + Malonyl-[acyl-carrier protein] => 3-Oxodecanoyl-[acp]. Octanoyl-[acp] + Malonyl-[acyl-carrier protein] <=> 3-Oxodecanoyl-[acp] + CO2 + Acyl-carrier protein (R04960, EC 2.3.1.179). Catalysed by 3-oxoacyl-[acyl-carrier-protein] synthase II: ABE28_006100.
(14) 3-Oxodecanoyl-[acp] => (3R)-3-Hydroxydecanoyl-[acyl-carrier protein]. (3R)-3-Hydroxydecanoyl-[acyl-carrier protein] + NADP+ <=> 3-Oxodecanoyl-[acp] + NADPH (R04534, EC 1.1.1.100). Catalysed by 3-oxoacyl-[acyl-carrier protein] reductase: ABE28_006990, ABE28_007790, fabG, ABE28_008455, ABE28_010790.
(15) (3R)-3-Hydroxydecanoyl-[acyl-carrier protein] => trans-Dec-2-enoyl-[acp]. (3R)-3-Hydroxydecanoyl-[acyl-carrier protein] <=> trans-Dec-2-enoyl-[acp] + H2O (R04535, EC 4.2.1.59). Catalysed by 3-hydroxyacyl-[acyl-carrier-protein] dehydratase: ABE28_022710.
(16) trans-Dec-2-enoyl-[acp] => Decanoyl-[acp]. Decanoyl-[acp] + NAD+ <=> trans-Dec-2-enoyl-[acp] + NADH + H+ (R04961, EC 1.3.1.9). Catalysed by enoyl-[acyl-carrier protein] reductase I: ABE28_006220; enoyl-[acyl-carrier protein] reductase II: ABE28_005160. Alternatively: Decanoyl-[acp] + NADP+ <=> trans-Dec-2-enoyl-[acp] + NADPH + H+ (R04962, EC 1.3.1.10, 1.3.1.104). Catalysed by enoyl-[acyl-carrier protein] reductase I: ABE28_006220; enoyl-[acyl-carrier protein] reductase III: ABE28_003640.
(17) Decanoyl-[acp] + Malonyl-[acyl-carrier protein] => 3-Oxododecanoyl-[acp]. Decanoyl-[acp] + Malonyl-[acyl-carrier protein] <=> 3-Oxododecanoyl-[acp] + CO2 + Acyl-carrier protein (R04963, EC 2.3.1.179). Catalysed by 3-oxoacyl-[acyl-carrier-protein] synthase II: ABE28_006100.
(18) 3-Oxododecanoyl-[acp] => (3R)-3-Hydroxydodecanoyl-[acyl-carrier protein]. (3R)-3-Hydroxydodecanoyl-[acyl-carrier protein] + NADP+ <=> 3-Oxododecanoyl-[acp] + NADPH + H+ (R04964, EC 1.1.1.100). Catalysed by 3-oxoacyl-[acyl-carrier protein] reductase: ABE28_006990, ABE28_007790, fabG, ABE28_008455, ABE28_010790.
(19) (3R)-3-Hydroxydodecanoyl-[acyl-carrier protein] => trans-Dodec-2-enoyl-[acp]. (3R)-3-Hydroxydodecanoyl-[acyl-carrier protein] <=> trans-Dodec-2-enoyl-[acp] + H2O (R04965, EC 4.2.1.59). Catalysed by 3-hydroxyacyl-[acyl-carrier-protein] dehydratase: ABE28_022710.
(20) trans-Dodec-2-enoyl-[acp] => Dodecanoyl-[acyl-carrier protein]. Dodecanoyl-[acyl-carrier protein] + NAD+ <=> trans-Dodec-2-enoyl-[acp] + NADH + H+ (R04724, EC 1.3.1.9). Catalysed by enoyl-[acyl-carrier protein] reductase I: ABE28_006220; enoyl-[acyl-carrier protein] reductase II: ABE28_005160. Alternatively: Dodecanoyl-[acyl-carrier protein] + NADP+ <=> trans-Dodec-2-enoyl-[acp] + NADPH + H+ (R04725, EC 1.3.1.10, 1.3.1.104). Catalysed by enoyl-[acyl-carrier protein] reductase I: ABE28_006220; enoyl-[acyl-carrier protein] reductase III: ABE28_003640.
(21) Dodecanoyl-[acyl-carrier protein] + Malonyl-[acyl-carrier protein] => 3-Oxotetradecanoyl-[acp]. Dodecanoyl-[acyl-carrier protein] + Malonyl-[acyl-carrier protein] <=> 3-Oxotetradecanoyl-[acp] + CO2 + Acyl-carrier protein (R04726, EC 2.3.1.179). Catalysed by 3-oxoacyl-[acyl-carrier-protein] synthase II: ABE28_006100.
(22) 3-Oxotetradecanoyl-[acp] => (3R)-3-Hydroxytetradecanoyl-[acyl-carrier protein]. (3R)-3-Hydroxytetradecanoyl-[acyl-carrier protein] + NADP+ <=> 3-Oxotetradecanoyl-[acp] + NADPH + H+ (R04566, EC 1.1.1.100). Catalysed by 3-oxoacyl-[acyl-carrier protein] reductase: ABE28_006990, ABE28_007790, fabG, ABE28_008455, ABE28_010790.
(23) (3R)-3-Hydroxytetradecanoyl-[acyl-carrier protein] => trans-Tetradec-2-enoyl-[acp]. (3R)-3-Hydroxytetradecanoyl-[acyl-carrier protein] <=> trans-Tetradec-2-enoyl-[acp] + H2O (R04568, EC 4.2.1.59). Catalysed by 3-hydroxyacyl-[acyl-carrier-protein] dehydratase: ABE28_022710.
(24) trans-Tetradec-2-enoyl-[acp] => Tetradecanoyl-[acp]. Tetradecanoyl-[acp] + NAD+ <=> trans-Tetradec-2-enoyl-[acp] + NADH + H+ (R04966, EC 1.3.1.9). Catalysed by enoyl-[acyl-carrier protein] reductase I: ABE28_006220; enoyl-[acyl-carrier protein] reductase II: ABE28_005160. Alternatively: Tetradecanoyl-[acp] + NADP+ <=> trans-Tetradec-2-enoyl-[acp] + NADPH + H+ (R04967, EC 1.3.1.10, 1.3.1.104). Catalysed by enoyl-[acyl-carrier protein] reductase I: ABE28_006220; enoyl-[acyl-carrier protein] reductase III: ABE28_003640.
(25) Tetradecanoyl-[acp] + Malonyl-[acyl-carrier protein] => 3-Oxohexadecanoyl-[acp]. Tetradecanoyl-[acp] + Malonyl-[acyl-carrier protein] <=> 3-Oxohexadecanoyl-[acp] + CO2 + Acyl-carrier protein (R04968, EC 2.3.1.179). Catalysed by 3-oxoacyl-[acyl-carrier-protein] synthase II: ABE28_006100.
(26) 3-Oxohexadecanoyl-[acp] => (3R)-3-Hydroxypalmitoyl-[acyl-carrier protein]. (3R)-3-Hydroxypalmitoyl-[acyl-carrier protein] + NADP+ <=> 3-Oxohexadecanoyl-[acp] + NADPH + H+ (R04543, EC 1.1.1.100). Catalysed by 3-oxoacyl-[acyl-carrier protein] reductase: ABE28_006990, ABE28_007790, fabG, ABE28_008455, ABE28_010790.
(27) (3R)-3-Hydroxypalmitoyl-[acyl-carrier protein] => trans-Hexadec-2-enoyl-[acp]. (3R)-3-Hydroxypalmitoyl-[acyl-carrier protein] <=> trans-Hexadec-2-enoyl-[acp] + H2O (R04544, EC 4.2.1.59). Catalysed by 3-hydroxyacyl-[acyl-carrier-protein] dehydratase: ABE28_022710.
(28) trans-Hexadec-2-enoyl-[acp] => Hexadecanoyl-[acp]. Hexadecanoyl-[acp] + NAD+ <=> trans-Hexadec-2-enoyl-[acp] + NADH + H+ (R04969, EC 1.3.1.9). Catalysed by enoyl-[acyl-carrier protein] reductase I: ABE28_006220; enoyl-[acyl-carrier protein] reductase II: ABE28_005160. Alternatively: Hexadecanoyl-[acp] + NADP+ <=> trans-Hexadec-2-enoyl-[acp] + NADPH + H+ (R04970, EC 1.3.1.10, 1.3.1.104). Catalysed by enoyl-[acyl-carrier protein] reductase I: ABE28_006220; enoyl-[acyl-carrier protein] reductase III: ABE28_003640.

[Reaction sequence 2]
(1) Palmitoyl-CoA => trans-Hexadec-2-enoyl-CoA. Palmitoyl-CoA + FAD <=> trans-Hexadec-2-enoyl-CoA + FADH2 (R01279, EC 1.3.8.7). Catalysed by acyl-CoA dehydrogenase: ABE28_003570, ABE28_006825, ABE28_010785.
(2) trans-Hexadec-2-enoyl-CoA <=> (S)-3-Hydroxyhexadecanoyl-CoA. (S)-3-Hydroxyhexadecanoyl-CoA <=> trans-Hexadec-2-enoyl-CoA + H2O (R04738, EC 4.2.1.17). Catalysed by enoyl-CoA hydratase: ABE28_005120; enoyl-CoA hydratase: ABE28_004465, ABE28_016705.
(3) (S)-3-Hydroxyhexadecanoyl-CoA <=> 3-Oxopalmitoyl-CoA. (S)-3-Hydroxyhexadecanoyl-CoA + NAD+ <=> 3-Oxopalmitoyl-CoA + NADH + H+ (R04737, EC 1.1.1.35). Catalysed by 3-hydroxyacyl-CoA dehydrogenase: ABE28_002795; 3-hydroxyacyl-CoA dehydrogenase: ABE28_021815.
(4) 3-Oxopalmitoyl-CoA <=> Tetradecanoyl-CoA + Acetyl-CoA. Tetradecanoyl-CoA + Acetyl-CoA <=> CoA + 3-Oxopalmitoyl-CoA (R03991, EC 2.3.1.16). Catalysed by acetyl-CoA acyltransferase: ABE28_003575, ABE28_021810.
(5) Tetradecanoyl-CoA => trans-Tetradec-2-enoyl-CoA. Tetradecanoyl-CoA + FAD <=> trans-Tetradec-2-enoyl-CoA + FADH2 (R03990, EC 1.3.8.7). Catalysed by acyl-CoA dehydrogenase: ABE28_003570, ABE28_006825, ABE28_010785.
(6) trans-Tetradec-2-enoyl-CoA <=> (S)-3-Hydroxytetradecanoyl-CoA. (S)-3-Hydroxytetradecanoyl-CoA <=> trans-Tetradec-2-enoyl-CoA + H2O (R04740, EC 4.2.1.17). Catalysed by enoyl-CoA hydratase: ABE28_005120; enoyl-CoA hydratase: ABE28_004465, ABE28_016705.
(7) (S)-3-Hydroxytetradecanoyl-CoA <=> 3-Oxotetradecanoyl-CoA. (S)-3-Hydroxytetradecanoyl-CoA + NAD+ <=> 3-Oxotetradecanoyl-CoA + NADH (R04739, EC 1.1.1.35). Catalysed by 3-hydroxyacyl-CoA dehydrogenase: ABE28_002795; 3-hydroxyacyl-CoA dehydrogenase: ABE28_021815.
(8) 3-Oxotetradecanoyl-CoA <=> Lauroyl-CoA + Acetyl-CoA. Lauroyl-CoA + Acetyl-CoA <=> CoA + 3-Oxotetradecanoyl-CoA (R03858, EC 2.3.1.16). Catalysed by acetyl-CoA acyltransferase: ABE28_003575, ABE28_021810.
(9) Lauroyl-CoA => 2-trans-Dodecenoyl-CoA. Lauroyl-CoA + FAD <=> 2-trans-Dodecenoyl-CoA + FADH2 (R03857, EC 1.3.8.7). Catalysed by acyl-CoA dehydrogenase: ABE28_003570, ABE28_006825, ABE28_010785.
(10) 2-trans-Dodecenoyl-CoA <=> (S)-3-Hydroxydodecanoyl-CoA. (S)-3-Hydroxydodecanoyl-CoA <=> 2-trans-Dodecenoyl-CoA + H2O (R04170, EC 4.2.1.17). Catalysed by enoyl-CoA hydratase: ABE28_005120; enoyl-CoA hydratase: ABE28_004465, ABE28_016705.
(11) (S)-3-Hydroxydodecanoyl-CoA <=> 3-Oxododecanoyl-CoA. (S)-3-Hydroxydodecanoyl-CoA + NAD+ <=> 3-Oxododecanoyl-CoA + NADH + H+ (R04741, EC 1.1.1.35). Catalysed by 3-hydroxyacyl-CoA dehydrogenase: ABE28_002795; 3-hydroxyacyl-CoA dehydrogenase: ABE28_021815.
(12) 3-Oxododecanoyl-CoA <=> Decanoyl-CoA + Acetyl-CoA. Decanoyl-CoA + Acetyl-CoA <=> CoA + 3-Oxododecanoyl-CoA (R04742, EC 2.3.1.16). Catalysed by acetyl-CoA acyltransferase: ABE28_003575, ABE28_021810.
(13) Decanoyl-CoA => trans-Dec-2-enoyl-CoA. Decanoyl-CoA + FAD <=> trans-Dec-2-enoyl-CoA + FADH2 (R04754, EC 1.3.8.7). Catalysed by acyl-CoA dehydrogenase: ABE28_003570, ABE28_006825, ABE28_010785.
(14) trans-Dec-2-enoyl-CoA <=> (S)-Hydroxydecanoyl-CoA. (S)-Hydroxydecanoyl-CoA <=> trans-Dec-2-enoyl-CoA + H2O (R04744, EC 4.2.1.17). Catalysed by enoyl-CoA hydratase: ABE28_005120; enoyl-CoA hydratase: ABE28_004465, ABE28_016705.
(15) (S)-Hydroxydecanoyl-CoA <=> 3-Oxodecanoyl-CoA. (S)-Hydroxydecanoyl-CoA + NAD+ <=> 3-Oxodecanoyl-CoA + NADH + H+ (R04743, EC 1.1.1.35). Catalysed by 3-hydroxyacyl-CoA dehydrogenase: ABE28_002795; 3-hydroxyacyl-CoA dehydrogenase: ABE28_021815.
(16) 3-Oxodecanoyl-CoA <=> Octanoyl-CoA + Acetyl-CoA. Octanoyl-CoA + Acetyl-CoA <=> CoA + 3-Oxodecanoyl-CoA (R03778, EC 2.3.1.16). Catalysed by acetyl-CoA acyltransferase: ABE28_003575, ABE28_021810.
(17) Octanoyl-CoA => trans-Oct-2-enoyl-CoA. Octanoyl-CoA + FAD <=> trans-Oct-2-enoyl-CoA + FADH2 (R03777, EC 1.3.8.7). Catalysed by acyl-CoA dehydrogenase: ABE28_003570, ABE28_006825, ABE28_010785.
(18) trans-Oct-2-enoyl-CoA <=> (S)-3-Hydroxyoctanoyl-CoA. (S)-3-Hydroxyoctanoyl-CoA <=> trans-Oct-2-enoyl-CoA + H2O (R04746, EC 4.2.1.17). Catalysed by enoyl-CoA hydratase: ABE28_005120; enoyl-CoA hydratase: ABE28_004465, ABE28_016705.
(19) (S)-3-Hydroxyoctanoyl-CoA <=> 3-Oxooctanoyl-CoA. (S)-3-Hydroxyoctanoyl-CoA + NAD+ <=> 3-Oxooctanoyl-CoA + NADH + H+ (R04745, EC 1.1.1.35). Catalysed by 3-hydroxyacyl-CoA dehydrogenase: ABE28_002795; 3-hydroxyacyl-CoA dehydrogenase: ABE28_021815.
(20) 3-Oxooctanoyl-CoA <=> Hexanoyl-CoA + Acetyl-CoA. Hexanoyl-CoA + Acetyl-CoA <=> CoA + 3-Oxooctanoyl-CoA (R04747, EC 2.3.1.16). Catalysed by acetyl-CoA acyltransferase: ABE28_003575, ABE28_021810.
(21) Hexanoyl-CoA => trans-Hex-2-enoyl-CoA. Hexanoyl-CoA + FAD <=> trans-Hex-2-enoyl-CoA + FADH2 (R04751, EC 1.3.8.1, 1.3.8.7). Catalysed by butyryl-CoA dehydrogenase: ABE28_023005; acyl-CoA dehydrogenase: ABE28_003570, ABE28_006825, ABE28_010785.
(22) trans-Hex-2-enoyl-CoA <=> (S)-Hydroxyhexanoyl-CoA. (S)-Hydroxyhexanoyl-CoA <=> trans-Hex-2-enoyl-CoA + H2O (R04749, EC 4.2.1.17). Catalysed by enoyl-CoA hydratase: ABE28_005120.
(23) (S)-Hydroxyhexanoyl-CoA <=> 3-Oxohexanoyl-CoA. (S)-Hydroxyhexanoyl-CoA + NAD+ <=> 3-Oxohexanoyl-CoA + NADH + H+ (R04748, EC 1.1.1.35). Catalysed by 3-hydroxyacyl-CoA dehydrogenase: ABE28_002795; 3-hydroxyacyl-CoA dehydrogenase: ABE28_021815.
(24) 3-Oxohexanoyl-CoA <=> Butanoyl-CoA + Acetyl-CoA. Acetyl-CoA + Butanoyl-CoA <=> CoA + 3-Oxohexanoyl-CoA (R01177, EC 2.3.1.16, 2.3.1.9). Catalysed by acetyl-CoA C-acetyltransferase: ABE28_008500, ABE28_010090, ABE28_010100, ABE28_018515, ABE28_023020; acetyl-CoA acyltransferase: ABE28_003575, ABE28_021810.
(25) Butanoyl-CoA <=> Crotonoyl-CoA. Butanoyl-CoA + FAD <=> FADH2 + Crotonoyl-CoA (R01175, EC 1.3.8.1, 1.3.8.7). Catalysed by butyryl-CoA dehydrogenase: ABE28_023005; acyl-CoA dehydrogenase: ABE28_003570, ABE28_006825, ABE28_010785.
(26) Crotonoyl-CoA <=> (S)-3-Hydroxybutanoyl-CoA. (S)-3-Hydroxybutanoyl-CoA <=> Crotonoyl-CoA + H2O (R03026, EC 4.2.1.17). Catalysed by enoyl-CoA hydratase: ABE28_005120; enoyl-CoA hydratase: ABE28_004465, ABE28_016705.
(27) (S)-3-Hydroxybutanoyl-CoA <=> Acetoacetyl-CoA. (S)-3-Hydroxybutanoyl-CoA + NAD+ <=> Acetoacetyl-CoA + NADH + H+ (R01975, EC 1.1.1.35). Catalysed by 3-hydroxyacyl-CoA dehydrogenase: ABE28_002795; 3-hydroxyacyl-CoA dehydrogenase: ABE28_021815.
(28) Acetoacetyl-CoA <=> Acetyl-CoA. 2 Acetyl-CoA <=> CoA + Acetoacetyl-CoA (R00238, EC 2.3.1.16, 2.3.1.9). Catalysed by acetyl-CoA C-acetyltransferase: ABE28_008500, ABE28_010090, ABE28_010100, ABE28_018515, ABE28_023020; acetyl-CoA acyltransferase: ABE28_003575, ABE28_021810.

[Reaction sequence 3 (genes listed for only part of it)]
(1) Acetyl-CoA => Malonyl-CoA. ATP + Acetyl-CoA + HCO3- <=> ADP + Orthophosphate + Malonyl-CoA (R00742, EC 6.4.1.2). Catalysed by acetyl-CoA carboxylase, biotin carboxylase subunit: ABE28_010985, ABE28_014960; acetyl-CoA carboxylase carboxyl transferase subunit alpha: ABE28_017000; acetyl-CoA carboxylase carboxyl transferase subunit beta: ABE28_017005; acetyl-CoA carboxylase biotin carboxyl carrier protein: ABE28_010990, ABE28_014965.
(2) Malonyl-CoA => Malonyl-[acyl-carrier protein]. Malonyl-CoA + Acyl-carrier protein <=> CoA + Malonyl-[acyl-carrier protein] (R01626, EC 2.3.1.39). Catalysed by [acyl-carrier-protein] S-malonyltransferase: ABE28_007785.
(3) From the substrate of step 1: Acetyl-CoA => Acetyl-[acyl-carrier protein]. Reaction R01624. No gene is listed for this step.
(4) Acetyl-[acyl-carrier protein] + Malonyl-[acyl-carrier protein] => Acetoacetyl-[acp]. Reaction R04355 (ABE28_006100), as in step 1 of reaction sequence 1.
* Alternative to steps 3-4: Acetyl-CoA + Malonyl-[acyl-carrier protein] => Acetoacetyl-[acp]. Acetyl-CoA + Malonyl-[acyl-carrier protein] <=> Acetoacetyl-[acp] + CoA + CO2 (R10707, EC 2.3.1.180). Catalysed by 3-oxoacyl-[acyl-carrier-protein] synthase III: ABE28_006095.

[Further reactions]
* Hexadecanoic acid => Palmitoyl-CoA. ATP + Hexadecanoic acid + CoA <=> AMP + Palmitoyl-CoA + Diphosphate (R01280, EC 6.2.1.3). Catalysed by long-chain-fatty-acid---CoA ligase: ABE28_005815, ABE28_006835, ABE28_010080, ABE28_010110, ABE28_010775, ABE28_016715.
* Hexadecanoyl-[acp] => 3-Oxostearoyl-[acp]. Hexadecanoyl-[acp] + Malonyl-[acyl-carrier protein] <=> 3-Oxostearoyl-[acp] + Acyl-carrier protein + CO2 (R07762, EC 2.3.1.179). Catalysed by 3-oxoacyl-[acyl-carrier-protein] synthase II: ABE28_006100.
* 3-Oxostearoyl-[acp] => (3R)-3-Hydroxyoctadecanoyl-[acyl-carrier protein]. 3-Oxostearoyl-[acp] + NADPH + H+ <=> (3R)-3-Hydroxyoctadecanoyl-[acyl-carrier protein] + NADP+ (R07763, EC 1.1.1.100). Catalysed by 3-oxoacyl-[acyl-carrier protein] reductase: ABE28_006990, ABE28_007790, fabG, ABE28_008455, ABE28_010790.
* (3R)-3-Hydroxyoctadecanoyl-[acyl-carrier protein] => (2E)-Octadecenoyl-[acp]. (3R)-3-Hydroxyoctadecanoyl-[acyl-carrier protein] <=> (2E)-Octadecenoyl-[acp] + H2O (R07764, EC 2.3.1.-, 4.2.1.-). Catalysed by 3-hydroxyacyl-[acyl-carrier-protein] dehydratase: ABE28_022710.
* (2E)-Octadecenoyl-[acp] => Octadecanoyl-[acyl-carrier protein]. (2E)-Octadecenoyl-[acp] + NADH + H+ <=> Octadecanoyl-[acyl-carrier protein] + NAD+ (R07765, EC 1.3.1.9). Catalysed by enoyl-[acyl-carrier protein] reductase I: ABE28_006220; enoyl-[acyl-carrier protein] reductase II: ABE28_005160.

The pathway described above: Fatty acid metabolism - Peribacillus muralis
KEGG pathway bmur01212
Class: Pathway map

[Modules complete in this genome]
* beta-Oxidation, acyl-CoA synthesis (M00086)
* Fatty acid biosynthesis, initiation (M00082)
* Fatty acid biosynthesis, elongation (M00083)
* beta-Oxidation (M00087)
